Chondroitin / heparan sulfate biosynthesis in Homo sapiens
Subsystem of blankName (saracardoso/Metabolic_Models), a genome-scale metabolic model of Homo sapiens. It holds 45 reactions and 44 genes.

reaction | equation | compartment | EC | gene rule | PMID
MAR07200 | [protein]-L-serine + UDP-xylose => H+ + UDP + Xyl-L-Ser-[protein] | endoplasmic reticulum | 2.4.2.26 | XYLT2 or XYLT1 | -
MAR07202 | UDP-galactose + Xyl-L-Ser-[protein] => Gal-Xyl-L-Ser-[protein] + H+ + UDP | Golgi apparatus | 2.4.1.133 | B4GALT7 | -
MAR07203 | Gal-Xyl-L-Ser-[protein] + UDP-galactose => Gal2-Xyl-L-Ser-[protein] + H+ + UDP | Golgi apparatus | 2.4.1.134 | B3GALT6 | -
MAR07205 | Gal2-Xyl-L-Ser-[protein] + UDP-glucuronate => 3-beta-D-glucuronosyl-3-beta-D-galactosyl-4-beta-D-galactosyl-O-beta-D-xylosylprotein + H+ + UDP | Golgi apparatus | 2.4.1.135 | B3GAT1 or B3GAT2 or B3GAT3 | -
MAR07206 | 3-beta-D-glucuronosyl-3-beta-D-galactosyl-4-beta-D-galactosyl-O-beta-D-xylosylprotein + UDP-N-acetyl-D-galactosamine => chondroitin sulfate precursor (GalNAc-GlcA-(Gal)2-Xyl-L-Ser (protein)) + H+ + UDP | Golgi apparatus | 2.4.1.174 | CSGALNACT1 or CSGALNACT2 | -
MAR07491 | chondroitin sulfate precursor (GalNAc-GlcA-(Gal)2-Xyl-L-Ser (protein)) + 2 PAPS => chondroitin sulfate A (GalNAc4S-GlcA), B (IdoA2S-GalNAc4S), and E (GalNAc4,6diS-GlcA), precursor 1 + 2 H+ + 2 PAP | Golgi apparatus | 2.8.2.5, 2.8.2.35 | CHST12 or CHST14 or CHST11 or CHST13 | -
MAR07492 | chondroitin sulfate A (GalNAc4S-GlcA), B (IdoA2S-GalNAc4S), and E (GalNAc4,6diS-GlcA), precursor 1 + 2 PAPS => chondroitin sulfate E (GalNAc4,6diS-GlcA), precursor 2 + 2 H+ + 2 PAP | Golgi apparatus | 2.8.2.17 | CHST7 | -
MAR07493 | chondroitin sulfate E (GalNAc4,6diS-GlcA), precursor 2 + UDP-glucuronate => chondroitin sulfate E (GalNAc4,6diS-GlcA), precursor 3 + H+ + UDP | Golgi apparatus | 2.4.1.175, 2.4.1.226 | CHPF2 or CHPF or CHSY1 or CHSY3 | -
MAR07494 | chondroitin sulfate E (GalNAc4,6diS-GlcA), precursor 3 + UDP-N-acetylglucosamine => chondroitin sulfate E (GalNAc4,6diS-GlcA), precursor 4 + H+ + UDP | Golgi apparatus | 2.4.1.226 | CHPF or CHSY1 or CSGALNACT1 or CSGALNACT2 or CHSY3 | -
MAR07551 | chondroitin sulfate E (GalNAc4,6diS-GlcA), precursor 4 + PAPS => chondroitin sulfate E (GalNAc4,6diS-GlcA), precursor 5a + H+ + PAP | Golgi apparatus | - | CHST12 or CHST14 or CHST11 or CHST13 | -
MAR07553 | chondroitin sulfate E (GalNAc4,6diS-GlcA), precursor 5a + PAPS => chondroitin sulfate E (GalNAc4,6diS-GlcA) proteoglycan + H+ + PAP | Golgi apparatus | 2.8.2.17 | CHST7 | -
MAR07552 | chondroitin sulfate E (GalNAc4,6diS-GlcA), precursor 4 + PAPS => chondroitin sulfate E (GalNAc4,6diS-GlcA), precursor 5b + H+ + PAP | Golgi apparatus | 2.8.2.17, 2.8.2.33 | CHST3 or CHST7 or CHST15 | - Closed in the default model.
MAR07554 | chondroitin sulfate E (GalNAc4,6diS-GlcA), precursor 5b + PAPS => chondroitin sulfate E (GalNAc4,6diS-GlcA) proteoglycan + H+ + PAP | Golgi apparatus | - | - | 10956661 Closed in the default model.
MAR07495 | chondroitin sulfate A (GalNAc4S-GlcA), B (IdoA2S-GalNAc4S), and E (GalNAc4,6diS-GlcA), precursor 1 + UDP-glucuronate => chondroitin sulfate A (GalNAc4S-GlcA) and B (IdoA2S-GalNAc4S), precursor 2 + H+ + UDP | Golgi apparatus | 2.4.1.175, 2.4.1.226 | CHPF2 or CHPF or CHSY1 or CHSY3 | - Closed in the default model.
MAR07496 | chondroitin sulfate A (GalNAc4S-GlcA) and B (IdoA2S-GalNAc4S), precursor 2 + UDP-N-acetylglucosamine => chondroitin sulfate A (GalNAc4S-GlcA) and B (IdoA2S-GalNAc4S), precursor 3 + H+ + UDP | Golgi apparatus | 2.4.1.226 | CHPF or CHSY1 or CSGALNACT1 or CSGALNACT2 or CHSY3 | - Closed in the default model.
MAR07497 | chondroitin sulfate A (GalNAc4S-GlcA) and B (IdoA2S-GalNAc4S), precursor 3 => chondroitin sulfate B (IdoA2S-GalNAc4S), precursor 4 | Golgi apparatus | - | - | - Closed in the default model.
MAR07509 | chondroitin sulfate B (IdoA2S-GalNAc4S), precursor 4 + PAPS => chondroitin sulfate B (IdoA2S-GalNAc4s), precursor 5 + H+ + PAP | Golgi apparatus | 2.8.2.5, 2.8.2.35 | CHST12 or CHST14 or CHST11 or CHST13 | - Closed in the default model.
MAR07510 | chondroitin sulfate B (IdoA2S-GalNAc4s), precursor 5 + PAPS => chondroitin sulfate B - dermatan sulfate (IdoA2S-GalNAc4S) proteoglycan + H+ + PAP | Golgi apparatus | 5.1.3.19, 2.8.2.- | DSE or UST | - Closed in the default model.
MAR07498 | chondroitin sulfate A (GalNAc4S-GlcA) and B (IdoA2S-GalNAc4S), precursor 3 + PAPS => chondroitin sulfate A (GalNAc4S-GlcA) proteoglycan + H+ + PAP | Golgi apparatus | - | CHST12 or CHST14 or CHST11 or CHST13 | - Closed in the default model.
MAR07519 | chondroitin sulfate precursor (GalNAc-GlcA-(Gal)2-Xyl-L-Ser (protein)) + 2 PAPS => chondroitin sulfate C (GalNAc6S-GlcA) and D (GlcNAc6S-GlcA2S), precursor 1 + 2 H+ + 2 PAP | Golgi apparatus | 2.8.2.17, 2.8.2.33 | CHST3 or CHST7 or CHST15 | -
MAR07490 | chondroitin sulfate C (GalNAc6S-GlcA) and D (GlcNAc6S-GlcA2S), precursor 1 + 2 PAPS => chondroitin sulfate E (GalNAc4,6diS-GlcA), precursor 2 + 2 H+ + 2 PAP | Golgi apparatus | - | - | - Closed in the default model.
MAR07520 | chondroitin sulfate C (GalNAc6S-GlcA) and D (GlcNAc6S-GlcA2S), precursor 1 + UDP-glucuronate => chondroitin sulfate C (GalNAc6S-GlcA), precursor 2 + H+ + UDP | Golgi apparatus | 2.4.1.175, 2.4.1.226 | CHPF2 or CHPF or CHSY1 or CHSY3 | - Closed in the default model.
MAR07521 | chondroitin sulfate C (GalNAc6S-GlcA), precursor 2 + UDP-N-acetylglucosamine => chondroitin sulfate C (GalNAc6S-GlcA), precursor 3 + H+ + UDP | Golgi apparatus | 2.4.1.226 | CHPF or CHSY1 or CSGALNACT1 or CSGALNACT2 or CHSY3 | - Closed in the default model.
MAR07522 | chondroitin sulfate C (GalNAc6S-GlcA), precursor 3 + PAPS => chondroitin sulfate C (GalNAc6S-GlcA) proteoglycan + H+ + PAP | Golgi apparatus | 2.8.2.17, 2.8.2.33 | CHST3 or CHST7 or CHST15 | - Closed in the default model.
MAR07534 | chondroitin sulfate C (GalNAc6S-GlcA) and D (GlcNAc6S-GlcA2S), precursor 1 + PAPS => chondroitin sulfate D (GlcNAc6S-GlcA2S) precursor 2 + H+ + PAP | Golgi apparatus | 2.8.2.- | UST | -
MAR07535 | chondroitin sulfate D (GlcNAc6S-GlcA2S) precursor 2 + UDP-glucuronate => chondroitin sulfate D (GlcNAc6S-GlcA2S), precursor 3 + H+ + UDP | Golgi apparatus | 2.4.1.175, 2.4.1.226 | CHPF2 or CHPF or CHSY1 or CHSY3 | -
MAR07536 | chondroitin sulfate D (GlcNAc6S-GlcA2S), precursor 3 + UDP-N-acetylglucosamine => chondroitin sulfate D (GlcNAc6S-GlcA2S), precursor 4 + H+ + UDP | Golgi apparatus | 2.4.1.226 | CHPF or CHSY1 or CSGALNACT1 or CSGALNACT2 or CHSY3 | -
MAR07537 | chondroitin sulfate D (GlcNAc6S-GlcA2S), precursor 4 + PAPS => chondroitin sulfate D (GlcNAc6S-GlcA2S), precursor 5 + H+ + PAP | Golgi apparatus | 2.8.2.17, 2.8.2.33 | CHST3 or CHST7 or CHST15 | -
MAR07538 | chondroitin sulfate D (GlcNAc6S-GlcA2S), precursor 5 + PAPS => chondroitin sulfate D (GlcNAc6S-GlcA2S) proteoglycan + H+ + PAP | Golgi apparatus | 2.8.2.- | UST | -
MAR07207 | 3-beta-D-glucuronosyl-3-beta-D-galactosyl-4-beta-D-galactosyl-O-beta-D-xylosylprotein + UDP-N-acetylglucosamine => H+ + heparan sulfate, precursor 1 + UDP | Golgi apparatus | 2.4.1.223 | EXTL3 or EXTL2 | -
MAR07208 | heparan sulfate, precursor 1 + UDP-glucuronate => H+ + heparan sulfate, precursor 2 + UDP | Golgi apparatus | 2.4.1.224, 2.4.1.225 | EXT2 and EXT1 | -
MAR07209 | heparan sulfate, precursor 2 + UDP-N-acetylglucosamine => H+ + heparan sulfate, precursor 3 + UDP | Golgi apparatus | 2.4.1.223, 2.4.1.224, 2.4.1.225 | (EXT2 and EXT1) or EXTL3 or EXTL1 | -
MAR07210 | heparan sulfate, precursor 3 + UDP-glucuronate => H+ + heparan sulfate, precursor 4 + UDP | Golgi apparatus | 2.4.1.224, 2.4.1.225 | EXT2 and EXT1 | -
MAR07211 | heparan sulfate, precursor 4 + UDP-N-acetylglucosamine => H+ + heparan sulfate, precursor 5 + UDP | Golgi apparatus | 2.4.1.223, 2.4.1.224, 2.4.1.225 | (EXT2 and EXT1) or EXTL3 or EXTL1 | -
MAR07212 | heparan sulfate, precursor 5 + UDP-glucuronate => H+ + heparan sulfate, precursor 6 + UDP | Golgi apparatus | 2.4.1.224, 2.4.1.225 | EXT2 and EXT1 | -
MAR07213 | heparan sulfate, precursor 6 + UDP-N-acetylglucosamine => H+ + heparan sulfate, precursor 7 + UDP | Golgi apparatus | 2.4.1.223, 2.4.1.224, 2.4.1.225 | (EXT2 and EXT1) or EXTL3 or EXTL1 | -
MAR07214 | heparan sulfate, precursor 7 + UDP-glucuronate => H+ + heparan sulfate, precursor 8 + UDP | Golgi apparatus | 2.4.1.224, 2.4.1.225 | EXT2 and EXT1 | -
MAR07215 | heparan sulfate, precursor 8 + UDP-N-acetylglucosamine => H+ + heparan sulfate, precursor 9 + UDP | Golgi apparatus | 2.4.1.223, 2.4.1.224, 2.4.1.225 | (EXT2 and EXT1) or EXTL3 or EXTL1 | -
MAR07216 | 4 H2O + heparan sulfate, precursor 9 + 4 PAPS => 4 acetate + 4 H+ + heparan sulfate, precursor 10 + 4 PAP | Golgi apparatus | 2.8.2.8 | NDST1 or NDST4 or NDST3 or NDST2 or ENSG00000272916 | -
MAR07217 | heparan sulfate, precursor 10 => heparan sulfate, precursor 11 | Golgi apparatus | 5.1.3.17 | GLCE | -
MAR07218 | heparan sulfate, precursor 11 + 2 PAPS => 2 H+ + heparan sulfate, precursor 12 + 2 PAP | Golgi apparatus | 2.8.2.- | HS2ST1 | -
MAR07219 | heparan sulfate, precursor 12 + 3 PAPS => 3 H+ + heparan sulfate, precursor 13 + 3 PAP | Golgi apparatus | 2.8.2.- | HS6ST1 or HS6ST2 or HS6ST3 | -
MAR07220 | heparan sulfate, precursor 13 + PAPS => H+ + heparan sulfate, precursor 14 + PAP | Golgi apparatus | 2.8.2.23 | HS3ST1 or HS3ST4 or HS3ST5 | -
MAR07221 | heparan sulfate, precursor 14 + PAPS => H+ + heparan sulfate, precursor 15 + PAP | Golgi apparatus | 2.8.2.23, 2.8.2.29 | HS3ST2 or HS3ST4 or HS3ST5 | -
MAR07222 | heparan sulfate, precursor 15 + PAPS => H+ + heparan sulfate proteoglycan + PAP | Golgi apparatus | 2.8.2.23, 2.8.2.30 | HS3ST1 or HS3ST3B1 or HS3ST3A1 or HS3ST6 or HS3ST4 or HS3ST5 | -

Genes: XYLT2, XYLT1, B4GALT7, B3GALT6, B3GAT1, B3GAT2, B3GAT3, CSGALNACT1, CSGALNACT2, EXTL3, EXTL2, EXT2, EXT1, EXTL1, NDST1, NDST4, NDST3, NDST2, ENSG00000272916, GLCE, HS2ST1, HS6ST1, HS6ST2, HS6ST3, HS3ST1, HS3ST4, HS3ST5, HS3ST2, HS3ST3B1, HS3ST3A1, HS3ST6, CHST12, CHST14, CHST11, CHST13, CHST7, CHPF2, CHPF, CHSY1, CHSY3, DSE, UST, CHST3, CHST15